KBase model GCF_000332735.1: Peptidoglycan biosynthesis
Organism: Staphylococcus warneri SG1
7 reactions and 4 genes.
The model file names no subsystems; reactions are grouped by the subsystem or pathway that their identifiers have in BiGG, VMH, KEGG or MetaCyc, so a group may be only a fragment of its pathway.

reaction | equation | compartment | EC | gene rule | PMID
Undecaprenyl-diphosphate phosphohydrolase | H2O + Bactoprenyl diphosphate => Phosphate + 2 H+ + Undecaprenylphosphate | cytosol | 3.6.1.27 | A284_RS22425 | -
UDPMurAc(oyl-L-Ala-D-gamma-Glu-L-Lys-D-Ala-D-Ala):undecaprenyl-phosphate phospho-N-acetylmuramoyl-pentapeptide-transferase | Undecaprenylphosphate + UDPMurAc(oyl-L-Ala-D-gamma-Glu-L-Lys-D-Ala-D-Ala) <=> UMP + MurAc(oyl-L-Ala-D-gamma-Glu-L-Lys-D-Ala-D-Ala)-diphospho- undecaprenol | cytosol | 2.7.8.13 | A284_RS20235 | -
UDP-N-acetylmuramoyl-L-alanyl-gamma-D-glutamyl-meso-2,6-diaminopimeloyl-D-alanyl-D-alanine:undecaprenyl-phosphate phospho-N-acetylmuramoyl-pentapeptide-transferase | Undecaprenylphosphate + UDP-N-acetylmuramoyl-L-alanyl-D-glutamyl-6-carboxy-L-lysyl-D-alanyl- D-alanine <=> UMP + Undecaprenyl-diphospho-N-acetylmuramoyl-L-alanyl-D-glutamyl-meso-2-6-diaminopimeloyl-D-alanyl-D-alanine | cytosol | 2.7.8.13 | A284_RS20235 | -
UDP-N-acetyl-D-glucosamine:undecaprenyl-diphospho-N-acetylmuramoyl-L-alanyl-gamma-D-glutamyl-meso-2,6-diaminopimeloyl-D-alanyl-D-alanine 4-beta-N-acetylglucosaminlytransferase | UDP-N-acetylglucosamine + Undecaprenyl-diphospho-N-acetylmuramoyl-L-alanyl-D-glutamyl-meso-2-6-diaminopimeloyl-D-alanyl-D-alanine <=> UDP + Undecaprenyl-diphospho-N-acetylmuramoyl--N-acetylglucosamine-L-ala-D-glu-meso-2-6-diaminopimeloyl-D-ala-D-ala | cytosol | 2.4.1.227 | A284_RS19080 | -
Undecaprenyl-diphospho-N-acetylmuramoyl-(N-acetylglucosamine)- | ATP + NH3 + Undecaprenyl-diphospho-N-acetylmuramoyl--N-acetylglucosamine-L-ala-D-glu-meso-2-6-diaminopimeloyl-D-ala-D-ala => ADP + Phosphate + H+ + Undecaprenyl-diphospho-N-acetylmuramoyl-(N-acetylglucosamine)-L-alanyl-D-glutaminyl-meso-2,6-diaminopimeloyl-D-alanyl-D-alanine | cytosol | 6.3.1.2 | A284_RS19605 | -
UDP-N-acetyl-D-glucosamine:N-acetyl-alpha-D-muramyl(oyl-L-Ala-gamma-D-Glu-L-Lys-D-Ala-D-Ala)-diphosphoundecaprenol 4-beta-N-acetylglucosaminlytransferase | UDP-N-acetylglucosamine + MurAc(oyl-L-Ala-D-gamma-Glu-L-Lys-D-Ala-D-Ala)-diphospho- undecaprenol <=> UDP + Undecaprenyl-diphospho-N-acetylmuramoyl-(N-acetylglucosamine)-L-alanyl-gamma-D-glutamyl-L-lysyl-D-alanyl-D-alanine | cytosol | 2.4.1.227 | A284_RS19080 | -
Undecaprenyl-diphospho-N-acetylmuramoyl-(N-acetylglucosamine)-L-alanyl-gamma-D-glutamyl-L-lysyl-D-alanyl-D-alanine:ammonia ligase (ADP-forming) | ATP + NH3 + Undecaprenyl-diphospho-N-acetylmuramoyl-(N-acetylglucosamine)-L-alanyl-gamma-D-glutamyl-L-lysyl-D-alanyl-D-alanine => ADP + Phosphate + H+ + Undecaprenyl-diphospho-N-acetylmuramoyl-(N-acetylglucosamine)-L-alanyl-D-isoglutaminyl-L-lysyl-D-alanyl-D-alanine | cytosol | 6.3.5.- | A284_RS19605 | -

Genes: A284_RS19080, A284_RS20235, A284_RS19605, A284_RS22425